D-Alanine metabolism in Arthrobacter arilaitensis (strain DSM 16368 / CIP 108037 / JCM 13566 / Re117)
Subsystem of Path2Models BMID000000141900, a genome-scale metabolic model of Arthrobacter arilaitensis (strain DSM 16368 / CIP 108037 / JCM 13566 / Re117). It holds 2 reactions and 4 genes.
The model assigns no subsystems; reactions are grouped by the KEGG pathway of their KEGG reaction, so a group may be only a fragment of its pathway. Arrows are two-way because the pipeline did not curate directions.

1. D-alanine:D-alanine ligase (ADP-forming), EC 6.3.2.4
   H(+) + D-alanyl-D-alanine + ADP + phosphate ⇌ 2 D-alanine zwitterion + ATP  (intracellular)
   Genes: AARI_RS07900 [AARI_14400] or MetaCyc_GI6T_1556_MONOMER

2. alanine racemase, EC 5.1.1.1
   D-alanine zwitterion ⇌ L-alanine zwitterion  (intracellular)
   Genes: alr [AARI_23060] or MetaCyc_GI6T_2504_MONOMER